One subsystem of Fischerella-sp-NIES-3754 (paromita98/RECONSTRUCTION-OF-GENOME-SCALE-METABOLIC-MODEL), a genome-scale metabolic model of an organism or community that the file does not name: 6 reactions and 1 gene.

reaction | equation | compartment | EC | gene rule | PMID
fumarate reductase | Fumarate + Menaquinol 8 → Succinate + Menaquinone 8 | cytosol | 1.3.5.1 | - | -
fumarate reductase complex (i.e. FRD, involved in anaerobic respiration, repressed in aerobic respiration) | Succinate + Ubiquinone-8 → Fumarate + Ubiquinol-8 | cytosol | 1.3.5.1 | NZ_AP017305_1_199129_200775 | -
fumarate reductase | Fumarate + 2-Demethylmenaquinol 8 → Succinate + 2-Demethylmenaquinone 8 | cytosol | 1.3.5.1 | - | -
Succinic dehydrogenase | Succinate + Ubiquinone-6 → Fumarate + Ubiquinol-6 | cytosol | 1.3.5.1 | NZ_AP017305_1_199129_200775 | -
succinate dehydrogenase (menaquinol 7:0 proton) | Fumarate [cytosol] + mql7 [extracellular space] ⇌ Succinate [cytosol] + Menaquinone 7 [extracellular space] | several | 1.3.5.1 | - | -
succinate dehydrogenase (methylmenaquinol 7: 0proton) | Fumarate [cytosol] + methymenaquinol 7 [extracellular space] → Succinate [cytosol] + methylmenaquinone 7 [extracellular space] | several | 1.3.5.1 | - | -

Subsystem: glycerol-3-phosphate to fumarate electron transfer